One subsystem of Lactobacillus plantarum strain SF2A35B (Tjmoutinho/Lactobacillus), a genome-scale metabolic model of Lactiplantibacillus plantarum: 4 reactions and 6 genes.
The model file names no subsystems; reactions are grouped by the subsystem or pathway that their identifiers have in BiGG, VMH, KEGG or MetaCyc, so a group may be only a fragment of its pathway.

- Sedoheptulose 1,7-bisphosphate <=> Glycerone-phosphate + D-Erythrose4-phosphate in the cytosol. Sedoheptulose 1,7-bisphosphate D-glyceraldehyde-3-phosphate-lyase (EC 4.1.2.-, 4.1.2.13), encoded by 1590_._174_._peg_._2591.
- D-fructose-6-phosphate + Glyceraldehyde3-phosphate <=> D-Xylulose5-phosphate + D-Erythrose4-phosphate in the cytosol. D-Fructose 6-phosphate:D-glyceraldehyde-3-phosphate glycolaldehyde transferase (EC 2.2.1.1), encoded by 1590_._174_._peg_._2836 or 1590_._174_._peg_._953.
- H2O + Sedoheptulose 1,7-bisphosphate => Phosphate + Sedoheptulose7-phosphate in the cytosol. Sedoheptulose 1,7-bisphosphate 1-phosphohydrolase (EC 3.1.3.11, 3.1.3.37), encoded by 1590_._174_._peg_._2718.
- Phosphate + D-fructose-6-phosphate => H2O + Acetylphosphate + D-Erythrose4-phosphate in the cytosol. D-fructose-6-phosphate D-erythrose-4-phosphate-lyase (adding phosphate; acetyl-phosphate-forming) (EC 4.1.2.22), encoded by 1590_._174_._peg_._1614 or 1590_._174_._peg_._940.

Subsystem: Carbon fixation in photosynthetic organisms